Methane metabolism in Nocardia brasiliensis ATCC 700358
Subsystem of KBase model GCF_000250675.2, a genome-scale metabolic model of Nocardia brasiliensis ATCC 700358. It holds 3 reactions and 3 genes.
The model file names no subsystems; reactions are grouped by the subsystem or pathway that their identifiers have in BiGG, VMH, KEGG or MetaCyc, so a group may be only a fragment of its pathway.

reaction | equation | compartment | EC | gene rule | PMID
rxn00545_c0: ATP:D-fructose-6-phosphate 1-phosphotransferase | ATP + D-fructose-6-phosphate ⇌ ADP + H+ + D-fructose-1,6-bisphosphate | cytosol | 2.7.1.11 | O3I_RS32125 | -
rxn00549_c0: D-Fructose-1,6-bisphosphate 1-phosphohydrolase | H2O + D-fructose-1,6-bisphosphate → Phosphate + D-fructose-6-phosphate | cytosol | 3.1.3.11 | O3I_RS36370 | -
rxn00786_c0: D-fructose-1,6-bisphosphate D-glyceraldehyde-3-phosphate-lyase (glycerone-phosphate-forming) | D-fructose-1,6-bisphosphate ⇌ Glycerone-phosphate + Glyceraldehyde3-phosphate | cytosol | 4.1.2.13 | O3I_RS40260 | -

Genes: O3I_RS32125, O3I_RS36370, O3I_RS40260